tryptophan metabolism, fatty acid degradation in Caenorhabditis elegans
Subsystem of mergedModel (LewisLabUCSD/celegans_reconciliation), a genome-scale metabolic model of Caenorhabditis elegans. It holds 4 reactions and 11 genes.

- H2O + Crotonoyl-CoA <=> (S)-3-Hydroxybutanoyl-CoA in the mitochondrion. (S)-3-Hydroxybutanoyl-CoA hydro-lyase, encoded by (ech-7) or (ech-6) or (ech-5) or (ech-3) or (ech-1.1). Synonyms: none
proteins: Y105E8A.4, T05G5.6, F56B3.5, F43H9.1, C29F3.1
citations:
- Nicotinamide adenine dinucleotide + (S)-3-Hydroxybutanoyl-CoA <=> H+ + Nicotinamide adenine dinucleotide - reduced + Acetoacetyl-CoA in the mitochondrion. (S)-3-Hydroxybutanoyl-CoA:NAD+ oxidoreductase, encoded by (F54C8.1) or (ech-9) or (B0272.3). Synonyms: none
proteins: F54C8.1, F01G10.3, B0272.3
citations:
- H2O + Crotonoyl-CoA <=> (S)-3-Hydroxybutanoyl-CoA in the cytosol. (S)-3-Hydroxybutanoyl-CoA hydro-lyase, encoded by (ech-7) or (ech-1.2) or (ech-6) or (ech-5) or (ech-3) or (ech-1.1). Synonyms: none
proteins: Y105E8A.4, MONOMER909-4469, T05G5.6, F56B3.5, F43H9.1, C29F3.1
citations:
- Nicotinamide adenine dinucleotide + (S)-3-Hydroxybutanoyl-CoA <=> H+ + Nicotinamide adenine dinucleotide - reduced + Acetoacetyl-CoA in the cytosol. (S)-3-Hydroxybutanoyl-CoA:NAD+ oxidoreductase, encoded by (hacd-1) or (F54C8.1) or (ech-9) or (ech-8) or (B0272.3). Synonyms: none
proteins: R09B5.6, F54C8.1, F01G10.3, F01G10.2, B0272.3
citations:

Genes: F54C8.1, ech-9, B0272.3, hacd-1, ech-8, ech-7, ech-6, ech-5, ech-3, ech-1.1, ech-1.2